Results_151015_negative_control_0.25_iMM904_NADcorrected_1127_FTHFLm_YPD (tlawrence3/Tasmanian-Devil): Oxidative Phosphorylation
Organism: Saccharomyces cerevisiae S288C
8 reactions and 50 genes.
The model file names no subsystems; reactions are grouped by the subsystem or pathway that their identifiers have in BiGG, VMH, KEGG or MetaCyc, so a group may be only a fragment of its pathway.

1. ATP synthase  mitochondrial (R_ATPS3m), EC 3.6.3.14
   ADP [mitochondrion] + 3 H [cytosol] + Phosphate [mitochondrion] → ATP [mitochondrion] + H2O [mitochondrion] + 2 H [mitochondrion]
   Genes: (ATP8 and ATP6 and OLI1 and ATP1 and ATP3 and ATP16 and INH1 and ATP5 and ATP17 and ATP2 and ATP7 and ATP14 and ATP18 and ATP4 and ATP15) or (ATP8 and ATP6 and OLI1 and ATP1 and ATP3 and ATP16 and INH1 and ATP5 and TIM11 and ATP17 and ATP2 and ATP7 and ATP14 and ATP18 and ATP19 and ATP4 and ATP15 and ATP20)

2. Formate  dehydrogenase  cytosolicmitochondrial (R_FDNG), EC 1.2.2.1
   Formate [cytosol] + H [cytosol] + Ubiquinone_6 [mitochondrion] → CO2 [cytosol] + Ubiquinol_6 [mitochondrion]

3. NADH dehydrogenase  cytosolicmitochondrial (R_NADH2_u6cm), EC 1.6.99.3
   H [cytosol] + Nicotinamide adenine dinucleotide reduced [cytosol] + Ubiquinone_6 [mitochondrion] → NAD+ [cytosol] + Ubiquinol_6 [mitochondrion]
   Genes: NDE1 or NDE2

4. NADH dehydrogenase  mitochondrial (R_NADH2_u6m), EC 1.6.99.3
   H + Nicotinamide adenine dinucleotide reduced + Ubiquinone_6 → NAD+ + Ubiquinol_6  (mitochondrion)
   Genes: NDI1 or ACP1

5. Inorganic diphosphatase (R_PPAm), EC 3.6.1.1
   H2O + Diphosphate → H + 2 Phosphate  (mitochondrion)
   Genes: PPA2

6. Thioredoxin reductase (NADPH) (R_TRDR), EC 1.6.4.5, 1.8.1.9
   H + Nicotinamide adenine dinucleotide phosphate reduced + Oxidized_thioredoxin → NADP+ + Reduced_thioredoxin  (cytosol)
   Genes: (TRR1 and TRR1) or TRX1 or (TRR1 and TRX2)

7. Cytochrome c oxidase  mitochondrial (R_CYOOm)
   4 Ferrocytochrome_c [mitochondrion] + 6 H [mitochondrion] + O2 [mitochondrion] → 4 Ferricytochrome_c [mitochondrion] + 2 H2O [mitochondrion] + 6 H [cytosol]
   Genes: ((COX1 and COX2 and COX3 and COX9 and COX4 and COX13 and COX6 and COX12 and COX8 and COX7 and COX5A) and CYC7) or ((COX1 and COX2 and COX3 and COX9 and COX4 and COX13 and COX6 and COX12 and COX8 and COX7 and COX5A) and CYC1) or ((COX1 and COX2 and COX3 and COX9 and COX4 and COX13 and COX6 and COX5B and COX12 and COX8 and COX7) and CYC1) or ((COX1 and COX2 and COX3 and COX9 and COX4 and COX13 and COX6 and COX5B and COX12 and COX8 and COX7) and CYC7)

8. Ubiquinol 6 cytochrome c reductase (R_CYOR_u6m)
   2 Ferricytochrome_c [mitochondrion] + 1.5 H [mitochondrion] + Ubiquinol_6 [mitochondrion] → 2 Ferrocytochrome_c [mitochondrion] + 1.5 H [cytosol] + Ubiquinone_6 [mitochondrion]
   Genes: ((COB and COR1 and QCR7 and RIP1 and QCR6 and QCR9 and QCR10 and QCR8 and CYT1 and QCR2) and CYC7) or ((COB and COR1 and QCR7 and RIP1 and QCR6 and QCR9 and QCR10 and QCR8 and CYT1 and QCR2) and CYC1)

Genes: ATP8, ATP6, OLI1, ATP1, ATP3, ATP16, INH1, ATP5, ATP17, ATP2, ATP7, ATP14, ATP18, ATP4, ATP15, TIM11, ATP19, ATP20, COX1, COX2, COX3, COX9, COX4, COX13, COX6, COX12, COX8, COX7, COX5A, CYC7, CYC1, COX5B, COB, COR1, QCR7, RIP1, QCR6, QCR9, QCR10, QCR8, CYT1, QCR2, NDE1, NDE2, NDI1, ACP1, PPA2, TRR1, TRX1, TRX2